36834.0 (lanl/friendlyNets): D-Glutamine and D-glutamate metabolism
Organism: Clostridium celatum
3 reactions and 3 genes.
The model file names no subsystems; reactions are grouped by the subsystem or pathway that their identifiers have in BiGG, VMH, KEGG or MetaCyc, so a group may be only a fragment of its pathway.

- UDP-MurNAc + ATP + L-Alanine -> UDP-N-acetylmuramoyl-L-alanine + ADP + Phosphate + H+ in the cytosol. UDP-N-acetylmuramate:L-alanine ligase (ADP-forming) (EC 6.3.2.8), encoded by MCE9656446.1.
- ATP + D-Glutamate + UDP-N-acetylmuramoyl-L-alanine -> ADP + Phosphate + H+ + UDP-N-acetylmuramoyl-L-alanyl-D-glutamate in the cytosol. UDP-N-acetylmuramoyl-L-alanine:D-glutamate ligase(ADP-forming) (EC 6.3.2.9), encoded by MCE9656631.1.
- L-Glutamate <-> D-Glutamate in the cytosol. glutamate racemase (EC 5.1.1.3), encoded by MCE9654829.1.

Genes: MCE9656446.1, MCE9656631.1, MCE9654829.1